1196172.3 (emmamglass/PATHGENN): Drug metabolism - cytochrome P450
Organism: Listeria monocytogenes serotype 4b str. 02-1289
4 reactions and 3 genes.
The model file names no subsystems; reactions are grouped by the subsystem or pathway that their identifiers have in BiGG, VMH, KEGG or MetaCyc, so a group may be only a fragment of its pathway.
The model names genes by KEGG entries, such as reh:H16_B1699. These are probably homologs, not this organism's own genes.

- 2-Phenyl-1,3-propanediol monocarbamate + NAD ⇌ 3-Carbamoyl-2-phenylpropionaldehyde + NADH + H+ in the cytosol. 2-phenyl-1,3-propanediol monocarbamate:NAD+ oxidoreductase (EC 1.1.1.1), encoded by reh:H16_B1699 or btw:BF38_4662.
- 4-Hydroxy-5-phenyltetrahydro-1,3-oxazin-2-one + NAD → 5-Phenyl-1,3-oxazinane-2,4-dione + NADH + H+ in the cytosol. 4-hydroxy-5-phenyltetrahydro-1,3-oxazin-2-one:NAD+ oxidoreductase (EC 1.1.1.1), encoded by reh:H16_B1699 or btw:BF38_4662.
- Aldophosphamide + NADH + H+ ⇌ Alcophosphamide + NAD in the cytosol. alcophosphamide:NAD+ oxidoreductase (EC 1.1.1.1), encoded by reh:H16_B1699 or btw:BF38_4662.
- GSH + Aldophosphamide ⇌ 4-Glutathionyl cyclophosphamide + H2O in the cytosol. 4-Glutathionyl Cyclophosphamide Hydrolase (EC 2.5.1.18), encoded by sar:SAR0971.

Genes: reh:H16_B1699, btw:BF38_4662, sar:SAR0971